Cardiolipin Biosynthesis CL(16:0/18:2(9Z,12Z)/18:3(6Z,9Z,12Z)/18:3(6Z,9Z,12Z)) (SMP0081119, PW082135)

Organism: Arabidopsis thaliana
Category: Metabolite Pathway / Metabolic

Reactions:
1. NADH + Dihydroxyacetone phosphate + Hydrogen Ion => NAD + Glycerol 3-phosphate; enzyme: Glycerol-3-phosphate dehydrogenase [NAD(+)], chloroplastic (DHAPRD)
2. Palmityl-CoA + Glycerol 3-phosphate => Coenzyme A + LPA(16:0/0:0); enzyme: glycerol-3-phosphate acyltransferase 1 (GPAT1)
3. Linoleoyl-CoA + LPA(16:0/0:0) => Coenzyme A + PA(16:0/18:2(9Z,12Z)); enzyme: 1-acyl-sn-glycerol-3-phosphate acyltransferase 3 (LPAT3)
4. Transport: PA(16:0/18:2(9Z,12Z)) [Mitochondrial Outer Membrane] => PA(16:0/18:2(9Z,12Z)) [Mitochondrial Inner Membrane]
5. Cytidine triphosphate + PA(16:0/18:2(9Z,12Z)) => CDP-DG(16:0/18:2(9Z,12Z)) + Pyrophosphate; enzyme: Phosphatidate cytidylyltransferase 1 (CDS1); EC 2.7.7.41
6. CDP-DG(16:0/18:2(9Z,12Z)) + Glycerol 3-phosphate => Cytidine monophosphate + PGP(16:0/18:2(9Z,12Z)); enzyme: CDP-diacylglycerol--glycerol-3-phosphate 3-phosphatidyltransferase 1, chloroplastic (PGP1); EC 2.7.8.5
7. Water + PGP(16:0/18:2(9Z,12Z)) => PG(16:0/18:2(9Z,12Z)) + Phosphate; enzyme: Putative dual specificity protein phosphatase DSP8 (AT2G35680)
8. CDP-DG(18:3(6Z,9Z,12Z)/18:3(6Z,9Z,12Z)) + PG(16:0/18:2(9Z,12Z)) => Cytidine monophosphate + CL(16:0/18:2(9Z,12Z)/18:3(6Z,9Z,12Z)/18:3(6Z,9Z,12Z)); enzyme: Cardiolipin synthase (CMP-forming), mitochondrial (CLS)

Linked pathways:
Glycolysis via Dihydroxyacetone phosphate

Proteins:
Cardiolipin synthase (CMP-forming), mitochondrial (CLS, Q93YW7); Phosphatidate cytidylyltransferase 1 (CDS1, O04928); 1-acyl-sn-glycerol-3-phosphate acyltransferase 3 (LPAT3, Q9SYC8); Putative dual specificity protein phosphatase DSP8 (AT2G35680, Q9ZQP1); glycerol-3-phosphate acyltransferase 1 (GPAT1, Q9SHJ5); CDP-diacylglycerol--glycerol-3-phosphate 3-phosphatidyltransferase 1, chloroplastic (PGP1, O80952); Glycerol-3-phosphate dehydrogenase [NAD(+)] 1, chloroplastic (DHAPRD, Q9SCX9)

Metabolites:
CDP-DG(16:0/18:2(9Z,12Z)); CDP-DG(18:3(6Z,9Z,12Z)/18:3(6Z,9Z,12Z)); CL(16:0/18:2(9Z,12Z)/18:3(6Z,9Z,12Z)/18:3(6Z,9Z,12Z)); Coenzyme A; Cytidine monophosphate; Cytidine triphosphate; Dihydroxyacetone phosphate; Glycerol 3-phosphate; Hydrogen Ion; LPA(16:0/0:0); Linoleoyl-CoA; NAD; NADH; PA(16:0/18:2(9Z,12Z)); PG(16:0/18:2(9Z,12Z)); PGP(16:0/18:2(9Z,12Z)); Palmityl-CoA; Phosphate; Pyrophosphate; Water

Description:
Cardiolipin (CL) is an important component of the inner mitochondrial membrane, and it is essential for the optimal function of numerous enzymes that are involved in mitochondrial energy metabolism (Wikipedia). Cardiolipin biosynthesis occurs mainly in the mitochondria. All membrane-localized enzymes are coloured dark green in the image. First, dihydroxyacetone phosphate (or glycerone phosphate) from glycolysis is used by the chloroplastic enzyme glycerol-3-phosphate dehydrogenase [NAD(+)] to synthesize sn-glycerol 3-phosphate. Second, the mitochondrial enzyme glycerol-3-phosphate acyltransferase esterifies an acyl-group to the sn-1 position of sn-glycerol 3-phosphate to form 1-acyl-sn-glycerol 3-phosphate (lysophosphatidic acid or LPA). Third, the enzyme 1-acyl-sn-glycerol-3-phosphate acyltransferase converts LPA into phosphatidic acid (PA or 1,2-diacyl-sn-glycerol 3-phosphate) by esterifying an acyl-group to the sn-2 position of the glycerol backbone. PA is then transferred to the inner mitochondrial membrane to continue cardiolipin synthesis. Fourth, magnesium-dependent phosphatidate cytidylyltransferase catalyzes the conversion of PA into CDP-diacylglycerol. Fifth, CDP-diacylglycerol--glycerol-3-phosphate 3-phosphatidyltransferase synthesizes phosphatidylglycerophosphate (PGP). Sixth, phosphatidylglycerophosphatase and protein-tyrosine phosphatase dephosphorylates PGP to form phosphatidylglycerol (PG). Last, cardiolipin synthase catalyzes the synthesis of cardiolipin by transferring a phosphatidyl group from a second CDP-diacylglycerol to PG. It requires a divalent metal cation cofactor.

References:
PMID 22409430, PMID 22303259, PMID 9628582, PMID 27862469, PMID 14593172, PMID 12897259, PMID 11130712, PMID 14993207, PMID 9085581, PMID 12068104, PMID 10617197